KBase model GCF_000525635.1: Alternate Carbon Metabolism
Organism: Kutzneria viridogrisea DSM 43870
6 reactions and 13 genes.
The model file names no subsystems; reactions are grouped by the subsystem or pathway that their identifiers have in BiGG, VMH, KEGG or MetaCyc, so a group may be only a fragment of its pathway.

reaction | equation | compartment | EC | gene rule | PMID
rxn00816_c0: Lactose galactohydrolase | H2O + LACT <-> D-Glucose + Galactose | cytosol | 3.2.1.108, 3.2.1.23 | KALB_RS24980 and KALB_RS12710 and KALB_RS43645 and KALB_RS37055 and KALB_RS15855 and KALB_RS03630 and KALB_RS29930 and KALB_RS38090 | -
rxn08129_c0: Amylomaltase (maltohexaose) | Maltose + Maltohexaose <-> D-Glucose + Maltoheptaose | cytosol | 2.4.1.25 | KALB_RS15420 | -
rxn08025_c0: Arbutin 6-phosphate glucohydrolase | H2O + Arbutin-6P <-> D-glucose-6-phosphate + Quinol | cytosol | 3.2.1.86 | KALB_RS17410 and KALB_RS02345 | -
rxn08655_c0: Glycolate oxidase | Glycolate + Ubiquinone-8 <-> Glyoxalate + Ubiquinol-8 | cytosol | - | KALB_RS29650 and KALB_RS42430 | -
rxn08656_c0: Glycolate oxidase | Glycolate + Menaquinone 8 -> Glyoxalate + Menaquinol 8 | cytosol | - | KALB_RS29650 and KALB_RS42430 | -
rxn08657_c0: Glycolate oxidase | Glycolate + 2-Demethylmenaquinone 8 -> Glyoxalate + 2-Demethylmenaquinol 8 | cytosol | - | KALB_RS29650 and KALB_RS42430 | -

Genes: KALB_RS24980, KALB_RS12710, KALB_RS43645, KALB_RS37055, KALB_RS15855, KALB_RS03630, KALB_RS29930, KALB_RS38090, KALB_RS17410, KALB_RS02345, KALB_RS29650, KALB_RS42430, KALB_RS15420